Pathway: Valine, leucine and isoleucine degradation - Francisella tularensis subsp. tularensis SCHU S4
KEGG pathway ftu00280
Organism: Francisella tularensis subsp. tularensis SCHU S4 (Prokaryotes > Bacteria > other Gammaproteobacteria > Francisella)
Derived from the reference map by orthology, which does not show that the pathway is active here.
Class: Metabolism > Amino acid metabolism

[Reactions]
* L-Leucine <=> 4-Methyl-2-oxopentanoate. L-Leucine + 2-Oxoglutarate <=> 4-Methyl-2-oxopentanoate + L-Glutamate (R01090, EC 2.6.1.42). Catalysed by branched-chain amino acid aminotransferase: ilvE (FTT_0251).
* Enzyme N6-(dihydrolipoyl)lysine => Enzyme N6-(lipoyl)lysine. Enzyme N6-(dihydrolipoyl)lysine + NAD+ <=> Enzyme N6-(lipoyl)lysine + NADH + H+ (R07618, EC 1.8.1.4). Catalysed by dihydrolipoyl dehydrogenase: lpd (FTT_1483c).
* 2-Methylacetoacetyl-CoA => Propanoyl-CoA + Acetyl-CoA. Propanoyl-CoA + Acetyl-CoA <=> CoA + 2-Methylacetoacetyl-CoA (R00927, EC 2.3.1.16). Catalysed by acetyl-CoA acyltransferase: fadA (FTT_1531).
* Acetyl-CoA <=> Acetoacetyl-CoA. 2 Acetyl-CoA <=> CoA + Acetoacetyl-CoA (R00238, EC 2.3.1.16). Catalysed by acetyl-CoA acyltransferase: fadA.
* (S)-3-Hydroxyisobutyrate <=> (S)-Methylmalonate semialdehyde. (S)-3-Hydroxyisobutyrate + NAD+ <=> (S)-Methylmalonate semialdehyde + NADH + H+ (R05066, EC 1.1.1.31). Catalysed by 3-hydroxyisobutyrate dehydrogenase: FTT_1666c.
* L-Valine <=> 3-Methyl-2-oxobutanoic acid. L-Valine + 2-Oxoglutarate <=> 3-Methyl-2-oxobutanoic acid + L-Glutamate (R01214, EC 2.6.1.42). Catalysed by branched-chain amino acid aminotransferase: ilvE.
* L-Isoleucine <=> (S)-3-Methyl-2-oxopentanoic acid. L-Isoleucine + 2-Oxoglutarate <=> (S)-3-Methyl-2-oxopentanoic acid + L-Glutamate (R02199, EC 2.6.1.42). Catalysed by branched-chain amino acid aminotransferase: ilvE.
